Reactions with no subsystem in Ureaplasma urealyticum 2608
Subsystem of AGORA2 Ureaplasma urealyticum 2608, a genome-scale metabolic model of Ureaplasma urealyticum 2608, version 2.01. It holds 3 reactions and 8 genes.

1. ATP synthase (four protons for one ATP) (ATPS4), EC 3.6.3.14
   ADP [cytosol] + 4 H+ [extracellular space] + phosphate [cytosol] -> ATP [cytosol] + H2O [cytosol] + 3 H+ [cytosol]
   Genes: US3_RS0102935 and US3_RS0102945 and unknown gene and (WP_004025580.1 or US3_RS0102925) and (US3_RS0102950 or US3_RS0102955) and unknown genes and US3_RS0102930

2. flavin reductase (NAD) (FLVRx), EC 1.5.1.36, 1.5.1.41
   H+ + NADH + Riboflavin -> NAD+ + Reduced riboflavin  (cytosol)
   Genes: US3_RS0100445

3. bio1
   0.0079397 10-Formyltetrahydrofolate + 0.0079397 2-Demethylmenaquinone 8 + 0.0079397 5-Methyltetrahydrofolate + 0.0079397 acyl carrier protein + 0.0079397 Adenosylcobalamin + 0.26756 L-alanine + 0.0079397 S-Adenosyl-L-methionine + 0.1934 L-arginine + 0.14833 L-asparagine + 0.14833 L-aspartate + 41.2914 ATP + 0.0079397 calcium(2+) + 0.0079397 Chloride + 0.0085871 cardiolipin (tetraoctadecanoyl, n-C18:0) + 0.0085871 cardiolipin (14-methyl-hexadecanoyl, anteiso-C17) + 0.0085871 cardiolipin (15-methyl-hexadecanoyl, iso-C17) + 0.0079397 CoA + 0.0079397 Co2+ + 0.026124 CTP + 0.0079397 Cu2+ + 0.056954 L-cysteine + 0.019999 dATP + 0.0068813 dCTP + 0.0068813 dGTP + DNA replication + 0.019999 dTTP + 0.0079397 FAD + 0.0079397 Fe2+ + 0.0079397 Fe3+ + 0.261 L-glutamine + 0.261 L-glutamate + 0.40933 Glycine + 0.0079397 Reduced glutathione + 0.042403 GTP + 41.257 H+ + 0.081948 L-histidine + 0.27043 L-isoleucine + 0.0079397 potassium + 0.34746 L-leucine + 0.3237 L-lysine + 0.1135 L-methionine + 0.0079397 magnesium + 0.0079397 Mn2+ + 0.0079397 Menaquinone 8 + 0.0079397 NAD+ + 0.0079397 NADP+ + 0.0085871 phosphatidylethanolamine (dioctadecanoyl, n-C18:0) + 0.0085871 Phosphatidylethanolamine (14-methyl-hexadecanoyl, anteiso-C17) + 0.0085871 Phosphatidylethanolamine (15-methyl-hexadecanoyl, iso-C17) + 0.0085871 Phosphatidylglycerol (dioctadecanoyl, n-C18:0) + 0.0085871 Phosphatidylglycerol (14-methyl-hexadecanoyl, anteiso-C17) + 0.0085871 Phosphatidylglycerol (15-methyl-hexadecanoyl, iso-C17) + 0.17619 L-phenylalanine + 0.0079397 Protoheme + 0.16103 L-proline + Protein biosynthesis + 0.0079397 Putrescine + 0.0079397 Pyridoxal 5-phosphate + 0.0079397 Ubiquinone-8 + 0.0079397 Riboflavin + RNA transcription + 0.21675 L-serine + 0.0079397 Siroheme + 0.0079397 sulfate + 0.0079397 Spermidine + 0.0079397 5,6,7,8-Tetrahydrofolate + 0.0079397 Thiamine diphosphate + 0.18684 L-threonine + 0.054496 L-tryptophan + 0.11104 L-tyrosine + 0.028225 UTP + 0.30772 L-valine + 0.0079397 Zinc -> 41.257 ADP + 0.0079397 apoprotein + Produced biomass + 0.0079397 Cobinamide + 0.0079397 5,6-Dimethylbenzimidazole + 45.354 H2O + 41.2491 phosphate + 0.18491 Diphosphate  (cytosol)